One subsystem of Mycoplasma_L_sp__NWS_MAG_00007__testmultiplegenomes_RAST_fbamodel_SEED_model (TheMEMOLab/SalmonMicrobialGenomeAtlas_SMGA), a genome-scale metabolic model of an organism or community that the file does not name: 3 reactions and 6 genes.
The model file names no subsystems; reactions are grouped by the subsystem or pathway that their identifiers have in BiGG, VMH, KEGG or MetaCyc, so a group may be only a fragment of its pathway.

reaction | equation | compartment | EC | gene rule | PMID
L cysteinylglycine dipeptidase | H2O + Cys-Gly <-> Glycine + L-Cysteine | cytosol_0 | 3.4.11.1, 3.4.11.2, 3.4.11.23 | Mycoplasma_L_sp._NWS_MAG_00007__testmultiplegenomes.RAST.CDS.383 or Mycoplasma_L_sp._NWS_MAG_00007__testmultiplegenomes.RAST.CDS.1384 or (Mycoplasma_L_sp._NWS_MAG_00007__testmultiplegenomes.RAST.CDS.7 or Mycoplasma_L_sp._NWS_MAG_00007__testmultiplegenomes.RAST.CDS.8 or Mycoplasma_L_sp._NWS_MAG_00007__testmultiplegenomes.RAST.CDS.6) | -
glutathione gamma glutamylaminopeptidase | Cys-Gly + L-Glutamate -> H2O + GSH | cytosol_0 | 2.3.2.2, 3.4.19.13 | unknown gene | -
Glutathione:hydrogen-peroxide oxidoreductase | H2O2 + 2 GSH -> 2 H2O + Oxidized glutathione | cytosol_0 | 1.11.1.9 | Mycoplasma_L_sp._NWS_MAG_00007__testmultiplegenomes.RAST.CDS.1603 | -

Subsystem: Glutathione metabolism